Lipopolysaccharide biosynthesis in Pseudomonas aeruginosa PAO1 (part 4 of 19)
Subsystem of genome-scale metabolic model for Pseudomonas aeruginosa PAO1 (medeirosfilho1/Integration-paeruginosa), a genome-scale metabolic model of Pseudomonas aeruginosa PAO1. It holds 1187 reactions and 49 genes.

reaction | equation | compartment | EC | gene rule | PMID
rxn80095: Lipid A GlcNII C3-prime palmitoyltransferase (PC, outer leaflet of ourter membrane) | Pseudomonas aeruginosa LPS - glycoform1||modified Lipid A|GlcNI-C2-C12:0-secondary-C12:0|GlcNI-C3|GlcNII-C2prime-C12:0-secondary-C12:0|GlcNII-C3prime-C10:0|no AraN [extracellular] + 1,2-Dihexadecanoyl-sn-glycero-3-phosphocholine [periplasm] -> Pseudomonas aeruginosa LPS - glycoform1||modified Lipid A|GlcNI-C2-C12:0-secondary-C12:0|GlcNI-C3|GlcNII-C2prime-C12:0-secondary-C12:0|GlcNII-C3prime-C10:0-secondary-C16:0|no AraN [extracellular] + 2-Acyl-sn-glycero-3-phosphocholine hexadecanoyl [periplasm] | several | - | PA1343 | -
rxn80035: Lipid A GlcNI C3 C10:0(3-OH) hydrolysis | H2O [periplasm] + Pseudomonas aeruginosa LPS - glycoform1||modified Lipid A|GlcNI-C2-C12:0|GlcNI-C3-C10:0|GlcNII-C2prime-C12:0-secondary-C12:0(2-OH)|GlcNII-C3prime-C10:0|no AraN [extracellular] -> H+ [periplasm] + Pseudomonas aeruginosa LPS - glycoform1||modified Lipid A|GlcNI-C2-C12:0|GlcNI-C3|GlcNII-C2prime-C12:0-secondary-C12:0(2-OH)|GlcNII-C3prime-C10:0|no AraN [extracellular] + (R)-3-hydroxydecanoate [periplasm] | several | - | pagL [PA4661] | -
rxn80267: Lipid A GlcNII C3-prime palmitoyltransferase (PE, outer leaflet of ourter membrane) | phosphatidylethanolamine dihexadecanoyl [periplasm] + Pseudomonas aeruginosa LPS - glycoform1||modified Lipid A|GlcNI-C2-C12:0|GlcNI-C3|GlcNII-C2prime-C12:0-secondary-C12:0(2-OH)|GlcNII-C3prime-C10:0|no AraN [extracellular] -> 2-Acyl-sn-glycero-3-phosphoethanolamine (n-C16:0) [periplasm] + Pseudomonas aeruginosa LPS - glycoform1||modified Lipid A|GlcNI-C2-C12:0|GlcNI-C3|GlcNII-C2prime-C12:0-secondary-C12:0(2-OH)|GlcNII-C3prime-C10:0-secondary-C16:0|no AraN [extracellular] | several | - | PA1343 | -
rxn80268: Lipid A GlcNII C3-prime palmitoyltransferase (PG, outer leaflet of ourter membrane) | Phosphatidylglycerol dihexadecanoyl [periplasm] + Pseudomonas aeruginosa LPS - glycoform1||modified Lipid A|GlcNI-C2-C12:0|GlcNI-C3|GlcNII-C2prime-C12:0-secondary-C12:0(2-OH)|GlcNII-C3prime-C10:0|no AraN [extracellular] -> 2-Acyl-sn-glycero-3-phosphoglycerol hexadecanoyl [periplasm] + Pseudomonas aeruginosa LPS - glycoform1||modified Lipid A|GlcNI-C2-C12:0|GlcNI-C3|GlcNII-C2prime-C12:0-secondary-C12:0(2-OH)|GlcNII-C3prime-C10:0-secondary-C16:0|no AraN [extracellular] | several | - | PA1343 | -
rxn80269: Lipid A GlcNII C3-prime palmitoyltransferase (PC, outer leaflet of ourter membrane) | Pseudomonas aeruginosa LPS - glycoform1||modified Lipid A|GlcNI-C2-C12:0|GlcNI-C3|GlcNII-C2prime-C12:0-secondary-C12:0(2-OH)|GlcNII-C3prime-C10:0|no AraN [extracellular] + 1,2-Dihexadecanoyl-sn-glycero-3-phosphocholine [periplasm] -> Pseudomonas aeruginosa LPS - glycoform1||modified Lipid A|GlcNI-C2-C12:0|GlcNI-C3|GlcNII-C2prime-C12:0-secondary-C12:0(2-OH)|GlcNII-C3prime-C10:0-secondary-C16:0|no AraN [extracellular] + 2-Acyl-sn-glycero-3-phosphocholine hexadecanoyl [periplasm] | several | - | PA1343 | -
rxn80036: Lipid A GlcNI C3 C10:0(3-OH) hydrolysis | H2O [periplasm] + Pseudomonas aeruginosa LPS - glycoform1||modified Lipid A|GlcNI-C2-C12:0|GlcNI-C3-C10:0|GlcNII-C2prime-C12:0-secondary-C12:0(2-OH)|GlcNII-C3prime-C10:0|GlcNII-C1prime-AraN [extracellular] -> H+ [periplasm] + Pseudomonas aeruginosa LPS - glycoform1||modified Lipid A|GlcNI-C2-C12:0|GlcNI-C3|GlcNII-C2prime-C12:0-secondary-C12:0(2-OH)|GlcNII-C3prime-C10:0|GlcNII-C1prime-AraN [extracellular] + (R)-3-hydroxydecanoate [periplasm] | several | - | pagL [PA4661] | -
rxn80132: Lipid A GlcNII C3-prime palmitoyltransferase (PE, outer leaflet of ourter membrane) | phosphatidylethanolamine dihexadecanoyl [periplasm] + Pseudomonas aeruginosa LPS - glycoform1||modified Lipid A|GlcNI-C2-C12:0|GlcNI-C3|GlcNII-C2prime-C12:0-secondary-C12:0(2-OH)|GlcNII-C3prime-C10:0|GlcNII-C1prime-AraN [extracellular] -> 2-Acyl-sn-glycero-3-phosphoethanolamine (n-C16:0) [periplasm] + Pseudomonas aeruginosa LPS - glycoform1||modified Lipid A|GlcNI-C2-C12:0|GlcNI-C3|GlcNII-C2prime-C12:0-secondary-C12:0(2-OH)|GlcNII-C3prime-C10:0-secondary-C16:0|GlcNII-C1prime-AraN [extracellular] | several | - | PA1343 | -
rxn80133: Lipid A GlcNII C3-prime palmitoyltransferase (PG, outer leaflet of ourter membrane) | Phosphatidylglycerol dihexadecanoyl [periplasm] + Pseudomonas aeruginosa LPS - glycoform1||modified Lipid A|GlcNI-C2-C12:0|GlcNI-C3|GlcNII-C2prime-C12:0-secondary-C12:0(2-OH)|GlcNII-C3prime-C10:0|GlcNII-C1prime-AraN [extracellular] -> 2-Acyl-sn-glycero-3-phosphoglycerol hexadecanoyl [periplasm] + Pseudomonas aeruginosa LPS - glycoform1||modified Lipid A|GlcNI-C2-C12:0|GlcNI-C3|GlcNII-C2prime-C12:0-secondary-C12:0(2-OH)|GlcNII-C3prime-C10:0-secondary-C16:0|GlcNII-C1prime-AraN [extracellular] | several | - | PA1343 | -
rxn80134: Lipid A GlcNII C3-prime palmitoyltransferase (PC, outer leaflet of ourter membrane) | Pseudomonas aeruginosa LPS - glycoform1||modified Lipid A|GlcNI-C2-C12:0|GlcNI-C3|GlcNII-C2prime-C12:0-secondary-C12:0(2-OH)|GlcNII-C3prime-C10:0|GlcNII-C1prime-AraN [extracellular] + 1,2-Dihexadecanoyl-sn-glycero-3-phosphocholine [periplasm] -> Pseudomonas aeruginosa LPS - glycoform1||modified Lipid A|GlcNI-C2-C12:0|GlcNI-C3|GlcNII-C2prime-C12:0-secondary-C12:0(2-OH)|GlcNII-C3prime-C10:0-secondary-C16:0|GlcNII-C1prime-AraN [extracellular] + 2-Acyl-sn-glycero-3-phosphocholine hexadecanoyl [periplasm] | several | - | PA1343 | -
rxn80037: Lipid A GlcNI C3 C10:0(3-OH) hydrolysis | H2O [periplasm] + Pseudomonas aeruginosa LPS - glycoform1||modified Lipid A|GlcNI-C2-C12:0-secondary-C12:0(2-OH)|GlcNI-C3-C10:0|GlcNII-C2prime-C12:0|GlcNII-C3prime-C10:0|no AraN [extracellular] -> H+ [periplasm] + Pseudomonas aeruginosa LPS - glycoform1||modified Lipid A|GlcNI-C2-C12:0-secondary-C12:0(2-OH)|GlcNI-C3|GlcNII-C2prime-C12:0|GlcNII-C3prime-C10:0|no AraN [extracellular] + (R)-3-hydroxydecanoate [periplasm] | several | - | pagL [PA4661] | -
rxn80186: Lipid A GlcNII C3-prime palmitoyltransferase (PE, outer leaflet of ourter membrane) | phosphatidylethanolamine dihexadecanoyl [periplasm] + Pseudomonas aeruginosa LPS - glycoform1||modified Lipid A|GlcNI-C2-C12:0-secondary-C12:0(2-OH)|GlcNI-C3|GlcNII-C2prime-C12:0|GlcNII-C3prime-C10:0|no AraN [extracellular] -> 2-Acyl-sn-glycero-3-phosphoethanolamine (n-C16:0) [periplasm] + Pseudomonas aeruginosa LPS - glycoform1||modified Lipid A|GlcNI-C2-C12:0-secondary-C12:0(2-OH)|GlcNI-C3|GlcNII-C2prime-C12:0|GlcNII-C3prime-C10:0-secondary-C16:0|no AraN [extracellular] | several | - | PA1343 | -
rxn80187: Lipid A GlcNII C3-prime palmitoyltransferase (PG, outer leaflet of ourter membrane) | Phosphatidylglycerol dihexadecanoyl [periplasm] + Pseudomonas aeruginosa LPS - glycoform1||modified Lipid A|GlcNI-C2-C12:0-secondary-C12:0(2-OH)|GlcNI-C3|GlcNII-C2prime-C12:0|GlcNII-C3prime-C10:0|no AraN [extracellular] -> 2-Acyl-sn-glycero-3-phosphoglycerol hexadecanoyl [periplasm] + Pseudomonas aeruginosa LPS - glycoform1||modified Lipid A|GlcNI-C2-C12:0-secondary-C12:0(2-OH)|GlcNI-C3|GlcNII-C2prime-C12:0|GlcNII-C3prime-C10:0-secondary-C16:0|no AraN [extracellular] | several | - | PA1343 | -
rxn80188: Lipid A GlcNII C3-prime palmitoyltransferase (PC, outer leaflet of ourter membrane) | Pseudomonas aeruginosa LPS - glycoform1||modified Lipid A|GlcNI-C2-C12:0-secondary-C12:0(2-OH)|GlcNI-C3|GlcNII-C2prime-C12:0|GlcNII-C3prime-C10:0|no AraN [extracellular] + 1,2-Dihexadecanoyl-sn-glycero-3-phosphocholine [periplasm] -> Pseudomonas aeruginosa LPS - glycoform1||modified Lipid A|GlcNI-C2-C12:0-secondary-C12:0(2-OH)|GlcNI-C3|GlcNII-C2prime-C12:0|GlcNII-C3prime-C10:0-secondary-C16:0|no AraN [extracellular] + 2-Acyl-sn-glycero-3-phosphocholine hexadecanoyl [periplasm] | several | - | PA1343 | -
rxn80038: Lipid A GlcNI C3 C10:0(3-OH) hydrolysis | H2O [periplasm] + Pseudomonas aeruginosa LPS - glycoform1||modified Lipid A|GlcNI-C2-C12:0-secondary-C12:0|GlcNI-C3-C10:0|GlcNII-C2prime-C12:0|GlcNII-C3prime-C10:0|GlcNI-C1-AraN GlcNII-C1prime-AraN [extracellular] -> H+ [periplasm] + Pseudomonas aeruginosa LPS - glycoform1||modified Lipid A|GlcNI-C2-C12:0-secondary-C12:0|GlcNI-C3|GlcNII-C2prime-C12:0|GlcNII-C3prime-C10:0|GlcNI-C1-AraN GlcNII-C1prime-AraN [extracellular] + (R)-3-hydroxydecanoate [periplasm] | several | - | pagL [PA4661] | -
rxn80237: Lipid A GlcNII C3-prime palmitoyltransferase (PE, outer leaflet of ourter membrane) | phosphatidylethanolamine dihexadecanoyl [periplasm] + Pseudomonas aeruginosa LPS - glycoform1||modified Lipid A|GlcNI-C2-C12:0-secondary-C12:0|GlcNI-C3|GlcNII-C2prime-C12:0|GlcNII-C3prime-C10:0|GlcNI-C1-AraN GlcNII-C1prime-AraN [extracellular] -> 2-Acyl-sn-glycero-3-phosphoethanolamine (n-C16:0) [periplasm] + Pseudomonas aeruginosa LPS - glycoform1||modified Lipid A|GlcNI-C2-C12:0-secondary-C12:0|GlcNI-C3|GlcNII-C2prime-C12:0|GlcNII-C3prime-C10:0-secondary-C16:0|GlcNI-C1-AraN GlcNII-C1prime-AraN [extracellular] | several | - | PA1343 | -
rxn80238: Lipid A GlcNII C3-prime palmitoyltransferase (PG, outer leaflet of ourter membrane) | Phosphatidylglycerol dihexadecanoyl [periplasm] + Pseudomonas aeruginosa LPS - glycoform1||modified Lipid A|GlcNI-C2-C12:0-secondary-C12:0|GlcNI-C3|GlcNII-C2prime-C12:0|GlcNII-C3prime-C10:0|GlcNI-C1-AraN GlcNII-C1prime-AraN [extracellular] -> 2-Acyl-sn-glycero-3-phosphoglycerol hexadecanoyl [periplasm] + Pseudomonas aeruginosa LPS - glycoform1||modified Lipid A|GlcNI-C2-C12:0-secondary-C12:0|GlcNI-C3|GlcNII-C2prime-C12:0|GlcNII-C3prime-C10:0-secondary-C16:0|GlcNI-C1-AraN GlcNII-C1prime-AraN [extracellular] | several | - | PA1343 | -
rxn80239: Lipid A GlcNII C3-prime palmitoyltransferase (PC, outer leaflet of ourter membrane) | Pseudomonas aeruginosa LPS - glycoform1||modified Lipid A|GlcNI-C2-C12:0-secondary-C12:0|GlcNI-C3|GlcNII-C2prime-C12:0|GlcNII-C3prime-C10:0|GlcNI-C1-AraN GlcNII-C1prime-AraN [extracellular] + 1,2-Dihexadecanoyl-sn-glycero-3-phosphocholine [periplasm] -> Pseudomonas aeruginosa LPS - glycoform1||modified Lipid A|GlcNI-C2-C12:0-secondary-C12:0|GlcNI-C3|GlcNII-C2prime-C12:0|GlcNII-C3prime-C10:0-secondary-C16:0|GlcNI-C1-AraN GlcNII-C1prime-AraN [extracellular] + 2-Acyl-sn-glycero-3-phosphocholine hexadecanoyl [periplasm] | several | - | PA1343 | -
rxn80043: Lipid A GlcNI C3 C10:0(3-OH) hydrolysis | H2O [periplasm] + Pseudomonas aeruginosa LPS - glycoform1||modified Lipid A|GlcNI-C2-C12:0-secondary-C12:0|GlcNI-C3-C10:0|GlcNII-C2prime-C12:0|GlcNII-C3prime-C10:0|GlcNII-C1prime-AraN [extracellular] -> H+ [periplasm] + Pseudomonas aeruginosa LPS - glycoform1||modified Lipid A|GlcNI-C2-C12:0-secondary-C12:0|GlcNI-C3|GlcNII-C2prime-C12:0|GlcNII-C3prime-C10:0|GlcNII-C1prime-AraN [extracellular] + (R)-3-hydroxydecanoate [periplasm] | several | - | pagL [PA4661] | -
rxn80165: Lipid A GlcNII C3-prime palmitoyltransferase (PE, outer leaflet of ourter membrane) | phosphatidylethanolamine dihexadecanoyl [periplasm] + Pseudomonas aeruginosa LPS - glycoform1||modified Lipid A|GlcNI-C2-C12:0-secondary-C12:0|GlcNI-C3|GlcNII-C2prime-C12:0|GlcNII-C3prime-C10:0|GlcNII-C1prime-AraN [extracellular] -> 2-Acyl-sn-glycero-3-phosphoethanolamine (n-C16:0) [periplasm] + Pseudomonas aeruginosa LPS - glycoform1||modified Lipid A|GlcNI-C2-C12:0-secondary-C12:0|GlcNI-C3|GlcNII-C2prime-C12:0|GlcNII-C3prime-C10:0-secondary-C16:0|GlcNII-C1prime-AraN [extracellular] | several | - | PA1343 | -
rxn80166: Lipid A GlcNII C3-prime palmitoyltransferase (PG, outer leaflet of ourter membrane) | Phosphatidylglycerol dihexadecanoyl [periplasm] + Pseudomonas aeruginosa LPS - glycoform1||modified Lipid A|GlcNI-C2-C12:0-secondary-C12:0|GlcNI-C3|GlcNII-C2prime-C12:0|GlcNII-C3prime-C10:0|GlcNII-C1prime-AraN [extracellular] -> 2-Acyl-sn-glycero-3-phosphoglycerol hexadecanoyl [periplasm] + Pseudomonas aeruginosa LPS - glycoform1||modified Lipid A|GlcNI-C2-C12:0-secondary-C12:0|GlcNI-C3|GlcNII-C2prime-C12:0|GlcNII-C3prime-C10:0-secondary-C16:0|GlcNII-C1prime-AraN [extracellular] | several | - | PA1343 | -
rxn80167: Lipid A GlcNII C3-prime palmitoyltransferase (PC, outer leaflet of ourter membrane) | Pseudomonas aeruginosa LPS - glycoform1||modified Lipid A|GlcNI-C2-C12:0-secondary-C12:0|GlcNI-C3|GlcNII-C2prime-C12:0|GlcNII-C3prime-C10:0|GlcNII-C1prime-AraN [extracellular] + 1,2-Dihexadecanoyl-sn-glycero-3-phosphocholine [periplasm] -> Pseudomonas aeruginosa LPS - glycoform1||modified Lipid A|GlcNI-C2-C12:0-secondary-C12:0|GlcNI-C3|GlcNII-C2prime-C12:0|GlcNII-C3prime-C10:0-secondary-C16:0|GlcNII-C1prime-AraN [extracellular] + 2-Acyl-sn-glycero-3-phosphocholine hexadecanoyl [periplasm] | several | - | PA1343 | -
rxn80045: Lipid A GlcNI C3 C10:0(3-OH) hydrolysis | H2O [periplasm] + Pseudomonas aeruginosa LPS - glycoform1||modified Lipid A|GlcNI-C2-C12:0-secondary-C12:0|GlcNI-C3-C10:0|GlcNII-C2prime-C12:0-secondary-C12:0(2-OH)|GlcNII-C3prime-C10:0|GlcNII-C1prime-AraN [extracellular] -> H+ [periplasm] + Pseudomonas aeruginosa LPS - glycoform1||modified Lipid A|GlcNI-C2-C12:0-secondary-C12:0|GlcNI-C3|GlcNII-C2prime-C12:0-secondary-C12:0(2-OH)|GlcNII-C3prime-C10:0|GlcNII-C1prime-AraN [extracellular] + (R)-3-hydroxydecanoate [periplasm] | several | - | pagL [PA4661] | -
rxn80159: Lipid A GlcNII C3-prime palmitoyltransferase (PE, outer leaflet of ourter membrane) | phosphatidylethanolamine dihexadecanoyl [periplasm] + Pseudomonas aeruginosa LPS - glycoform1||modified Lipid A|GlcNI-C2-C12:0-secondary-C12:0|GlcNI-C3|GlcNII-C2prime-C12:0-secondary-C12:0(2-OH)|GlcNII-C3prime-C10:0|GlcNII-C1prime-AraN [extracellular] -> 2-Acyl-sn-glycero-3-phosphoethanolamine (n-C16:0) [periplasm] + Pseudomonas aeruginosa LPS - glycoform1||modified Lipid A|GlcNI-C2-C12:0-secondary-C12:0|GlcNI-C3|GlcNII-C2prime-C12:0-secondary-C12:0(2-OH)|GlcNII-C3prime-C10:0-secondary-C16:0|GlcNII-C1prime-AraN [extracellular] | several | - | PA1343 | -
rxn80160: Lipid A GlcNII C3-prime palmitoyltransferase (PG, outer leaflet of ourter membrane) | Phosphatidylglycerol dihexadecanoyl [periplasm] + Pseudomonas aeruginosa LPS - glycoform1||modified Lipid A|GlcNI-C2-C12:0-secondary-C12:0|GlcNI-C3|GlcNII-C2prime-C12:0-secondary-C12:0(2-OH)|GlcNII-C3prime-C10:0|GlcNII-C1prime-AraN [extracellular] -> 2-Acyl-sn-glycero-3-phosphoglycerol hexadecanoyl [periplasm] + Pseudomonas aeruginosa LPS - glycoform1||modified Lipid A|GlcNI-C2-C12:0-secondary-C12:0|GlcNI-C3|GlcNII-C2prime-C12:0-secondary-C12:0(2-OH)|GlcNII-C3prime-C10:0-secondary-C16:0|GlcNII-C1prime-AraN [extracellular] | several | - | PA1343 | -
rxn80161: Lipid A GlcNII C3-prime palmitoyltransferase (PC, outer leaflet of ourter membrane) | Pseudomonas aeruginosa LPS - glycoform1||modified Lipid A|GlcNI-C2-C12:0-secondary-C12:0|GlcNI-C3|GlcNII-C2prime-C12:0-secondary-C12:0(2-OH)|GlcNII-C3prime-C10:0|GlcNII-C1prime-AraN [extracellular] + 1,2-Dihexadecanoyl-sn-glycero-3-phosphocholine [periplasm] -> Pseudomonas aeruginosa LPS - glycoform1||modified Lipid A|GlcNI-C2-C12:0-secondary-C12:0|GlcNI-C3|GlcNII-C2prime-C12:0-secondary-C12:0(2-OH)|GlcNII-C3prime-C10:0-secondary-C16:0|GlcNII-C1prime-AraN [extracellular] + 2-Acyl-sn-glycero-3-phosphocholine hexadecanoyl [periplasm] | several | - | PA1343 | -
rxn80046: Lipid A GlcNI C3 C10:0(3-OH) hydrolysis | H2O [periplasm] + Pseudomonas aeruginosa LPS - glycoform1||modified Lipid A|GlcNI-C2-C12:0-secondary-C12:0|GlcNI-C3-C10:0|GlcNII-C2prime-C12:0-secondary-C12:0|GlcNII-C3prime-C10:0|GlcNI-C1-AraN [extracellular] -> H+ [periplasm] + Pseudomonas aeruginosa LPS - glycoform1||modified Lipid A|GlcNI-C2-C12:0-secondary-C12:0|GlcNI-C3|GlcNII-C2prime-C12:0-secondary-C12:0|GlcNII-C3prime-C10:0|GlcNI-C1-AraN [extracellular] + (R)-3-hydroxydecanoate [periplasm] | several | - | pagL [PA4661] | -
rxn80243: Lipid A GlcNII C3-prime palmitoyltransferase (PE, outer leaflet of ourter membrane) | phosphatidylethanolamine dihexadecanoyl [periplasm] + Pseudomonas aeruginosa LPS - glycoform1||modified Lipid A|GlcNI-C2-C12:0-secondary-C12:0|GlcNI-C3|GlcNII-C2prime-C12:0-secondary-C12:0|GlcNII-C3prime-C10:0|GlcNI-C1-AraN [extracellular] -> 2-Acyl-sn-glycero-3-phosphoethanolamine (n-C16:0) [periplasm] + Pseudomonas aeruginosa LPS - glycoform1||modified Lipid A|GlcNI-C2-C12:0-secondary-C12:0|GlcNI-C3|GlcNII-C2prime-C12:0-secondary-C12:0|GlcNII-C3prime-C10:0-secondary-C16:0|GlcNI-C1-AraN [extracellular] | several | - | PA1343 | -
rxn80244: Lipid A GlcNII C3-prime palmitoyltransferase (PG, outer leaflet of ourter membrane) | Phosphatidylglycerol dihexadecanoyl [periplasm] + Pseudomonas aeruginosa LPS - glycoform1||modified Lipid A|GlcNI-C2-C12:0-secondary-C12:0|GlcNI-C3|GlcNII-C2prime-C12:0-secondary-C12:0|GlcNII-C3prime-C10:0|GlcNI-C1-AraN [extracellular] -> 2-Acyl-sn-glycero-3-phosphoglycerol hexadecanoyl [periplasm] + Pseudomonas aeruginosa LPS - glycoform1||modified Lipid A|GlcNI-C2-C12:0-secondary-C12:0|GlcNI-C3|GlcNII-C2prime-C12:0-secondary-C12:0|GlcNII-C3prime-C10:0-secondary-C16:0|GlcNI-C1-AraN [extracellular] | several | - | PA1343 | -
rxn80245: Lipid A GlcNII C3-prime palmitoyltransferase (PC, outer leaflet of ourter membrane) | Pseudomonas aeruginosa LPS - glycoform1||modified Lipid A|GlcNI-C2-C12:0-secondary-C12:0|GlcNI-C3|GlcNII-C2prime-C12:0-secondary-C12:0|GlcNII-C3prime-C10:0|GlcNI-C1-AraN [extracellular] + 1,2-Dihexadecanoyl-sn-glycero-3-phosphocholine [periplasm] -> Pseudomonas aeruginosa LPS - glycoform1||modified Lipid A|GlcNI-C2-C12:0-secondary-C12:0|GlcNI-C3|GlcNII-C2prime-C12:0-secondary-C12:0|GlcNII-C3prime-C10:0-secondary-C16:0|GlcNI-C1-AraN [extracellular] + 2-Acyl-sn-glycero-3-phosphocholine hexadecanoyl [periplasm] | several | - | PA1343 | -
rxn80047: Lipid A GlcNI C3 C10:0(3-OH) hydrolysis | H2O [periplasm] + Pseudomonas aeruginosa LPS - glycoform1||modified Lipid A|GlcNI-C2-C12:0-secondary-C12:0(2-OH)|GlcNI-C3-C10:0|GlcNII-C2prime-C12:0-secondary-C12:0(2-OH)|GlcNII-C3prime-C10:0|GlcNI-C1-AraN GlcNII-C1prime-AraN [extracellular] -> H+ [periplasm] + Pseudomonas aeruginosa LPS - glycoform1||modified Lipid A|GlcNI-C2-C12:0-secondary-C12:0(2-OH)|GlcNI-C3|GlcNII-C2prime-C12:0-secondary-C12:0(2-OH)|GlcNII-C3prime-C10:0|GlcNI-C1-AraN GlcNII-C1prime-AraN [extracellular] + (R)-3-hydroxydecanoate [periplasm] | several | - | pagL [PA4661] | -
rxn80108: Lipid A GlcNII C3-prime palmitoyltransferase (PE, outer leaflet of ourter membrane) | phosphatidylethanolamine dihexadecanoyl [periplasm] + Pseudomonas aeruginosa LPS - glycoform1||modified Lipid A|GlcNI-C2-C12:0-secondary-C12:0(2-OH)|GlcNI-C3|GlcNII-C2prime-C12:0-secondary-C12:0(2-OH)|GlcNII-C3prime-C10:0|GlcNI-C1-AraN GlcNII-C1prime-AraN [extracellular] -> 2-Acyl-sn-glycero-3-phosphoethanolamine (n-C16:0) [periplasm] + Pseudomonas aeruginosa LPS - glycoform1||modified Lipid A|GlcNI-C2-C12:0-secondary-C12:0(2-OH)|GlcNI-C3|GlcNII-C2prime-C12:0-secondary-C12:0(2-OH)|GlcNII-C3prime-C10:0-secondary-C16:0|GlcNI-C1-AraN GlcNII-C1prime-AraN [extracellular] | several | - | PA1343 | -
rxn80109: Lipid A GlcNII C3-prime palmitoyltransferase (PG, outer leaflet of ourter membrane) | Phosphatidylglycerol dihexadecanoyl [periplasm] + Pseudomonas aeruginosa LPS - glycoform1||modified Lipid A|GlcNI-C2-C12:0-secondary-C12:0(2-OH)|GlcNI-C3|GlcNII-C2prime-C12:0-secondary-C12:0(2-OH)|GlcNII-C3prime-C10:0|GlcNI-C1-AraN GlcNII-C1prime-AraN [extracellular] -> 2-Acyl-sn-glycero-3-phosphoglycerol hexadecanoyl [periplasm] + Pseudomonas aeruginosa LPS - glycoform1||modified Lipid A|GlcNI-C2-C12:0-secondary-C12:0(2-OH)|GlcNI-C3|GlcNII-C2prime-C12:0-secondary-C12:0(2-OH)|GlcNII-C3prime-C10:0-secondary-C16:0|GlcNI-C1-AraN GlcNII-C1prime-AraN [extracellular] | several | - | PA1343 | -
rxn80110: Lipid A GlcNII C3-prime palmitoyltransferase (PC, outer leaflet of ourter membrane) | Pseudomonas aeruginosa LPS - glycoform1||modified Lipid A|GlcNI-C2-C12:0-secondary-C12:0(2-OH)|GlcNI-C3|GlcNII-C2prime-C12:0-secondary-C12:0(2-OH)|GlcNII-C3prime-C10:0|GlcNI-C1-AraN GlcNII-C1prime-AraN [extracellular] + 1,2-Dihexadecanoyl-sn-glycero-3-phosphocholine [periplasm] -> Pseudomonas aeruginosa LPS - glycoform1||modified Lipid A|GlcNI-C2-C12:0-secondary-C12:0(2-OH)|GlcNI-C3|GlcNII-C2prime-C12:0-secondary-C12:0(2-OH)|GlcNII-C3prime-C10:0-secondary-C16:0|GlcNI-C1-AraN GlcNII-C1prime-AraN [extracellular] + 2-Acyl-sn-glycero-3-phosphocholine hexadecanoyl [periplasm] | several | - | PA1343 | -
rxn80049: Lipid A GlcNI C3 C10:0(3-OH) hydrolysis | H2O [periplasm] + Pseudomonas aeruginosa LPS - glycoform1||modified Lipid A|GlcNI-C2-C12:0|GlcNI-C3-C10:0|GlcNII-C2prime-C12:0-secondary-C12:0|GlcNII-C3prime-C10:0|no AraN [extracellular] -> H+ [periplasm] + Pseudomonas aeruginosa LPS - glycoform1||modified Lipid A|GlcNI-C2-C12:0|GlcNI-C3|GlcNII-C2prime-C12:0-secondary-C12:0|GlcNII-C3prime-C10:0|no AraN [extracellular] + (R)-3-hydroxydecanoate [periplasm] | several | - | pagL [PA4661] | -
rxn80135: Lipid A GlcNII C3-prime palmitoyltransferase (PE, outer leaflet of ourter membrane) | phosphatidylethanolamine dihexadecanoyl [periplasm] + Pseudomonas aeruginosa LPS - glycoform1||modified Lipid A|GlcNI-C2-C12:0|GlcNI-C3|GlcNII-C2prime-C12:0-secondary-C12:0|GlcNII-C3prime-C10:0|no AraN [extracellular] -> 2-Acyl-sn-glycero-3-phosphoethanolamine (n-C16:0) [periplasm] + Pseudomonas aeruginosa LPS - glycoform1||modified Lipid A|GlcNI-C2-C12:0|GlcNI-C3|GlcNII-C2prime-C12:0-secondary-C12:0|GlcNII-C3prime-C10:0-secondary-C16:0|no AraN [extracellular] | several | - | PA1343 | -
rxn80136: Lipid A GlcNII C3-prime palmitoyltransferase (PG, outer leaflet of ourter membrane) | Phosphatidylglycerol dihexadecanoyl [periplasm] + Pseudomonas aeruginosa LPS - glycoform1||modified Lipid A|GlcNI-C2-C12:0|GlcNI-C3|GlcNII-C2prime-C12:0-secondary-C12:0|GlcNII-C3prime-C10:0|no AraN [extracellular] -> 2-Acyl-sn-glycero-3-phosphoglycerol hexadecanoyl [periplasm] + Pseudomonas aeruginosa LPS - glycoform1||modified Lipid A|GlcNI-C2-C12:0|GlcNI-C3|GlcNII-C2prime-C12:0-secondary-C12:0|GlcNII-C3prime-C10:0-secondary-C16:0|no AraN [extracellular] | several | - | PA1343 | -
rxn80137: Lipid A GlcNII C3-prime palmitoyltransferase (PC, outer leaflet of ourter membrane) | Pseudomonas aeruginosa LPS - glycoform1||modified Lipid A|GlcNI-C2-C12:0|GlcNI-C3|GlcNII-C2prime-C12:0-secondary-C12:0|GlcNII-C3prime-C10:0|no AraN [extracellular] + 1,2-Dihexadecanoyl-sn-glycero-3-phosphocholine [periplasm] -> Pseudomonas aeruginosa LPS - glycoform1||modified Lipid A|GlcNI-C2-C12:0|GlcNI-C3|GlcNII-C2prime-C12:0-secondary-C12:0|GlcNII-C3prime-C10:0-secondary-C16:0|no AraN [extracellular] + 2-Acyl-sn-glycero-3-phosphocholine hexadecanoyl [periplasm] | several | - | PA1343 | -
rxn80050: Lipid A GlcNI C3 C10:0(3-OH) hydrolysis | H2O [periplasm] + Pseudomonas aeruginosa LPS - glycoform1||modified Lipid A|GlcNI-C2-C12:0|GlcNI-C3-C10:0|GlcNII-C2prime-C12:0|GlcNII-C3prime-C10:0|GlcNI-C1-AraN [extracellular] -> H+ [periplasm] + Pseudomonas aeruginosa LPS - glycoform1||modified Lipid A|GlcNI-C2-C12:0|GlcNI-C3|GlcNII-C2prime-C12:0|GlcNII-C3prime-C10:0|GlcNI-C1-AraN [extracellular] + (R)-3-hydroxydecanoate [periplasm] | several | - | pagL [PA4661] | -
rxn80177: Lipid A GlcNII C3-prime palmitoyltransferase (PE, outer leaflet of ourter membrane) | phosphatidylethanolamine dihexadecanoyl [periplasm] + Pseudomonas aeruginosa LPS - glycoform1||modified Lipid A|GlcNI-C2-C12:0|GlcNI-C3|GlcNII-C2prime-C12:0|GlcNII-C3prime-C10:0|GlcNI-C1-AraN [extracellular] -> 2-Acyl-sn-glycero-3-phosphoethanolamine (n-C16:0) [periplasm] + Pseudomonas aeruginosa LPS - glycoform1||modified Lipid A|GlcNI-C2-C12:0|GlcNI-C3|GlcNII-C2prime-C12:0|GlcNII-C3prime-C10:0-secondary-C16:0|GlcNI-C1-AraN [extracellular] | several | - | PA1343 | -
rxn80178: Lipid A GlcNII C3-prime palmitoyltransferase (PG, outer leaflet of ourter membrane) | Phosphatidylglycerol dihexadecanoyl [periplasm] + Pseudomonas aeruginosa LPS - glycoform1||modified Lipid A|GlcNI-C2-C12:0|GlcNI-C3|GlcNII-C2prime-C12:0|GlcNII-C3prime-C10:0|GlcNI-C1-AraN [extracellular] -> 2-Acyl-sn-glycero-3-phosphoglycerol hexadecanoyl [periplasm] + Pseudomonas aeruginosa LPS - glycoform1||modified Lipid A|GlcNI-C2-C12:0|GlcNI-C3|GlcNII-C2prime-C12:0|GlcNII-C3prime-C10:0-secondary-C16:0|GlcNI-C1-AraN [extracellular] | several | - | PA1343 | -
rxn80179: Lipid A GlcNII C3-prime palmitoyltransferase (PC, outer leaflet of ourter membrane) | Pseudomonas aeruginosa LPS - glycoform1||modified Lipid A|GlcNI-C2-C12:0|GlcNI-C3|GlcNII-C2prime-C12:0|GlcNII-C3prime-C10:0|GlcNI-C1-AraN [extracellular] + 1,2-Dihexadecanoyl-sn-glycero-3-phosphocholine [periplasm] -> Pseudomonas aeruginosa LPS - glycoform1||modified Lipid A|GlcNI-C2-C12:0|GlcNI-C3|GlcNII-C2prime-C12:0|GlcNII-C3prime-C10:0-secondary-C16:0|GlcNI-C1-AraN [extracellular] + 2-Acyl-sn-glycero-3-phosphocholine hexadecanoyl [periplasm] | several | - | PA1343 | -
rxn80054: Lipid A GlcNI C3 C10:0(3-OH) hydrolysis | H2O [periplasm] + Pseudomonas aeruginosa LPS - glycoform1||modified Lipid A|GlcNI-C2-C12:0-secondary-C12:0(2-OH)|GlcNI-C3-C10:0|GlcNII-C2prime-C12:0|GlcNII-C3prime-C10:0|GlcNI-C1-AraN [extracellular] -> H+ [periplasm] + Pseudomonas aeruginosa LPS - glycoform1||modified Lipid A|GlcNI-C2-C12:0-secondary-C12:0(2-OH)|GlcNI-C3|GlcNII-C2prime-C12:0|GlcNII-C3prime-C10:0|GlcNI-C1-AraN [extracellular] + (R)-3-hydroxydecanoate [periplasm] | several | - | pagL [PA4661] | -
rxn80276: Lipid A GlcNII C3-prime palmitoyltransferase (PE, outer leaflet of ourter membrane) | phosphatidylethanolamine dihexadecanoyl [periplasm] + Pseudomonas aeruginosa LPS - glycoform1||modified Lipid A|GlcNI-C2-C12:0-secondary-C12:0(2-OH)|GlcNI-C3|GlcNII-C2prime-C12:0|GlcNII-C3prime-C10:0|GlcNI-C1-AraN [extracellular] -> 2-Acyl-sn-glycero-3-phosphoethanolamine (n-C16:0) [periplasm] + Pseudomonas aeruginosa LPS - glycoform1||modified Lipid A|GlcNI-C2-C12:0-secondary-C12:0(2-OH)|GlcNI-C3|GlcNII-C2prime-C12:0|GlcNII-C3prime-C10:0-secondary-C16:0|GlcNI-C1-AraN [extracellular] | several | - | PA1343 | -
rxn80277: Lipid A GlcNII C3-prime palmitoyltransferase (PG, outer leaflet of ourter membrane) | Phosphatidylglycerol dihexadecanoyl [periplasm] + Pseudomonas aeruginosa LPS - glycoform1||modified Lipid A|GlcNI-C2-C12:0-secondary-C12:0(2-OH)|GlcNI-C3|GlcNII-C2prime-C12:0|GlcNII-C3prime-C10:0|GlcNI-C1-AraN [extracellular] -> 2-Acyl-sn-glycero-3-phosphoglycerol hexadecanoyl [periplasm] + Pseudomonas aeruginosa LPS - glycoform1||modified Lipid A|GlcNI-C2-C12:0-secondary-C12:0(2-OH)|GlcNI-C3|GlcNII-C2prime-C12:0|GlcNII-C3prime-C10:0-secondary-C16:0|GlcNI-C1-AraN [extracellular] | several | - | PA1343 | -
rxn80278: Lipid A GlcNII C3-prime palmitoyltransferase (PC, outer leaflet of ourter membrane) | Pseudomonas aeruginosa LPS - glycoform1||modified Lipid A|GlcNI-C2-C12:0-secondary-C12:0(2-OH)|GlcNI-C3|GlcNII-C2prime-C12:0|GlcNII-C3prime-C10:0|GlcNI-C1-AraN [extracellular] + 1,2-Dihexadecanoyl-sn-glycero-3-phosphocholine [periplasm] -> Pseudomonas aeruginosa LPS - glycoform1||modified Lipid A|GlcNI-C2-C12:0-secondary-C12:0(2-OH)|GlcNI-C3|GlcNII-C2prime-C12:0|GlcNII-C3prime-C10:0-secondary-C16:0|GlcNI-C1-AraN [extracellular] + 2-Acyl-sn-glycero-3-phosphocholine hexadecanoyl [periplasm] | several | - | PA1343 | -
rxn80057: Lipid A GlcNI C3 C10:0(3-OH) hydrolysis | H2O [periplasm] + Pseudomonas aeruginosa LPS - glycoform1||modified Lipid A|GlcNI-C2-C12:0|GlcNI-C3-C10:0|GlcNII-C2prime-C12:0-secondary-C12:0|GlcNII-C3prime-C10:0|GlcNII-C1prime-AraN [extracellular] -> H+ [periplasm] + Pseudomonas aeruginosa LPS - glycoform1||modified Lipid A|GlcNI-C2-C12:0|GlcNI-C3|GlcNII-C2prime-C12:0-secondary-C12:0|GlcNII-C3prime-C10:0|GlcNII-C1prime-AraN [extracellular] + (R)-3-hydroxydecanoate [periplasm] | several | - | pagL [PA4661] | -
rxn80204: Lipid A GlcNII C3-prime palmitoyltransferase (PE, outer leaflet of ourter membrane) | phosphatidylethanolamine dihexadecanoyl [periplasm] + Pseudomonas aeruginosa LPS - glycoform1||modified Lipid A|GlcNI-C2-C12:0|GlcNI-C3|GlcNII-C2prime-C12:0-secondary-C12:0|GlcNII-C3prime-C10:0|GlcNII-C1prime-AraN [extracellular] -> 2-Acyl-sn-glycero-3-phosphoethanolamine (n-C16:0) [periplasm] + Pseudomonas aeruginosa LPS - glycoform1||modified Lipid A|GlcNI-C2-C12:0|GlcNI-C3|GlcNII-C2prime-C12:0-secondary-C12:0|GlcNII-C3prime-C10:0-secondary-C16:0|GlcNII-C1prime-AraN [extracellular] | several | - | PA1343 | -
rxn80205: Lipid A GlcNII C3-prime palmitoyltransferase (PG, outer leaflet of ourter membrane) | Phosphatidylglycerol dihexadecanoyl [periplasm] + Pseudomonas aeruginosa LPS - glycoform1||modified Lipid A|GlcNI-C2-C12:0|GlcNI-C3|GlcNII-C2prime-C12:0-secondary-C12:0|GlcNII-C3prime-C10:0|GlcNII-C1prime-AraN [extracellular] -> 2-Acyl-sn-glycero-3-phosphoglycerol hexadecanoyl [periplasm] + Pseudomonas aeruginosa LPS - glycoform1||modified Lipid A|GlcNI-C2-C12:0|GlcNI-C3|GlcNII-C2prime-C12:0-secondary-C12:0|GlcNII-C3prime-C10:0-secondary-C16:0|GlcNII-C1prime-AraN [extracellular] | several | - | PA1343 | -
rxn80206: Lipid A GlcNII C3-prime palmitoyltransferase (PC, outer leaflet of ourter membrane) | Pseudomonas aeruginosa LPS - glycoform1||modified Lipid A|GlcNI-C2-C12:0|GlcNI-C3|GlcNII-C2prime-C12:0-secondary-C12:0|GlcNII-C3prime-C10:0|GlcNII-C1prime-AraN [extracellular] + 1,2-Dihexadecanoyl-sn-glycero-3-phosphocholine [periplasm] -> Pseudomonas aeruginosa LPS - glycoform1||modified Lipid A|GlcNI-C2-C12:0|GlcNI-C3|GlcNII-C2prime-C12:0-secondary-C12:0|GlcNII-C3prime-C10:0-secondary-C16:0|GlcNII-C1prime-AraN [extracellular] + 2-Acyl-sn-glycero-3-phosphocholine hexadecanoyl [periplasm] | several | - | PA1343 | -
rxn80059: Lipid A GlcNI C3 C10:0(3-OH) hydrolysis | H2O [periplasm] + Pseudomonas aeruginosa LPS - glycoform1||modified Lipid A|GlcNI-C2-C12:0-secondary-C12:0(2-OH)|GlcNI-C3-C10:0|GlcNII-C2prime-C12:0-secondary-C12:0|GlcNII-C3prime-C10:0|GlcNI-C1-AraN [extracellular] -> H+ [periplasm] + Pseudomonas aeruginosa LPS - glycoform1||modified Lipid A|GlcNI-C2-C12:0-secondary-C12:0(2-OH)|GlcNI-C3|GlcNII-C2prime-C12:0-secondary-C12:0|GlcNII-C3prime-C10:0|GlcNI-C1-AraN [extracellular] + (R)-3-hydroxydecanoate [periplasm] | several | - | pagL [PA4661] | -
rxn80249: Lipid A GlcNII C3-prime palmitoyltransferase (PE, outer leaflet of ourter membrane) | phosphatidylethanolamine dihexadecanoyl [periplasm] + Pseudomonas aeruginosa LPS - glycoform1||modified Lipid A|GlcNI-C2-C12:0-secondary-C12:0(2-OH)|GlcNI-C3|GlcNII-C2prime-C12:0-secondary-C12:0|GlcNII-C3prime-C10:0|GlcNI-C1-AraN [extracellular] -> 2-Acyl-sn-glycero-3-phosphoethanolamine (n-C16:0) [periplasm] + Pseudomonas aeruginosa LPS - glycoform1||modified Lipid A|GlcNI-C2-C12:0-secondary-C12:0(2-OH)|GlcNI-C3|GlcNII-C2prime-C12:0-secondary-C12:0|GlcNII-C3prime-C10:0-secondary-C16:0|GlcNI-C1-AraN [extracellular] | several | - | PA1343 | -
rxn80250: Lipid A GlcNII C3-prime palmitoyltransferase (PG, outer leaflet of ourter membrane) | Phosphatidylglycerol dihexadecanoyl [periplasm] + Pseudomonas aeruginosa LPS - glycoform1||modified Lipid A|GlcNI-C2-C12:0-secondary-C12:0(2-OH)|GlcNI-C3|GlcNII-C2prime-C12:0-secondary-C12:0|GlcNII-C3prime-C10:0|GlcNI-C1-AraN [extracellular] -> 2-Acyl-sn-glycero-3-phosphoglycerol hexadecanoyl [periplasm] + Pseudomonas aeruginosa LPS - glycoform1||modified Lipid A|GlcNI-C2-C12:0-secondary-C12:0(2-OH)|GlcNI-C3|GlcNII-C2prime-C12:0-secondary-C12:0|GlcNII-C3prime-C10:0-secondary-C16:0|GlcNI-C1-AraN [extracellular] | several | - | PA1343 | -
rxn80251: Lipid A GlcNII C3-prime palmitoyltransferase (PC, outer leaflet of ourter membrane) | Pseudomonas aeruginosa LPS - glycoform1||modified Lipid A|GlcNI-C2-C12:0-secondary-C12:0(2-OH)|GlcNI-C3|GlcNII-C2prime-C12:0-secondary-C12:0|GlcNII-C3prime-C10:0|GlcNI-C1-AraN [extracellular] + 1,2-Dihexadecanoyl-sn-glycero-3-phosphocholine [periplasm] -> Pseudomonas aeruginosa LPS - glycoform1||modified Lipid A|GlcNI-C2-C12:0-secondary-C12:0(2-OH)|GlcNI-C3|GlcNII-C2prime-C12:0-secondary-C12:0|GlcNII-C3prime-C10:0-secondary-C16:0|GlcNI-C1-AraN [extracellular] + 2-Acyl-sn-glycero-3-phosphocholine hexadecanoyl [periplasm] | several | - | PA1343 | -
rxn80060: Lipid A GlcNI C3 C10:0(3-OH) hydrolysis | H2O [periplasm] + Pseudomonas aeruginosa LPS - glycoform1||modified Lipid A|GlcNI-C2-C12:0|GlcNI-C3-C10:0|GlcNII-C2prime-C12:0-secondary-C12:0|GlcNII-C3prime-C10:0|GlcNI-C1-AraN GlcNII-C1prime-AraN [extracellular] -> H+ [periplasm] + Pseudomonas aeruginosa LPS - glycoform1||modified Lipid A|GlcNI-C2-C12:0|GlcNI-C3|GlcNII-C2prime-C12:0-secondary-C12:0|GlcNII-C3prime-C10:0|GlcNI-C1-AraN GlcNII-C1prime-AraN [extracellular] + (R)-3-hydroxydecanoate [periplasm] | several | - | pagL [PA4661] | -
rxn80162: Lipid A GlcNII C3-prime palmitoyltransferase (PE, outer leaflet of ourter membrane) | phosphatidylethanolamine dihexadecanoyl [periplasm] + Pseudomonas aeruginosa LPS - glycoform1||modified Lipid A|GlcNI-C2-C12:0|GlcNI-C3|GlcNII-C2prime-C12:0-secondary-C12:0|GlcNII-C3prime-C10:0|GlcNI-C1-AraN GlcNII-C1prime-AraN [extracellular] -> 2-Acyl-sn-glycero-3-phosphoethanolamine (n-C16:0) [periplasm] + Pseudomonas aeruginosa LPS - glycoform1||modified Lipid A|GlcNI-C2-C12:0|GlcNI-C3|GlcNII-C2prime-C12:0-secondary-C12:0|GlcNII-C3prime-C10:0-secondary-C16:0|GlcNI-C1-AraN GlcNII-C1prime-AraN [extracellular] | several | - | PA1343 | -
rxn80163: Lipid A GlcNII C3-prime palmitoyltransferase (PG, outer leaflet of ourter membrane) | Phosphatidylglycerol dihexadecanoyl [periplasm] + Pseudomonas aeruginosa LPS - glycoform1||modified Lipid A|GlcNI-C2-C12:0|GlcNI-C3|GlcNII-C2prime-C12:0-secondary-C12:0|GlcNII-C3prime-C10:0|GlcNI-C1-AraN GlcNII-C1prime-AraN [extracellular] -> 2-Acyl-sn-glycero-3-phosphoglycerol hexadecanoyl [periplasm] + Pseudomonas aeruginosa LPS - glycoform1||modified Lipid A|GlcNI-C2-C12:0|GlcNI-C3|GlcNII-C2prime-C12:0-secondary-C12:0|GlcNII-C3prime-C10:0-secondary-C16:0|GlcNI-C1-AraN GlcNII-C1prime-AraN [extracellular] | several | - | PA1343 | -
rxn80164: Lipid A GlcNII C3-prime palmitoyltransferase (PC, outer leaflet of ourter membrane) | Pseudomonas aeruginosa LPS - glycoform1||modified Lipid A|GlcNI-C2-C12:0|GlcNI-C3|GlcNII-C2prime-C12:0-secondary-C12:0|GlcNII-C3prime-C10:0|GlcNI-C1-AraN GlcNII-C1prime-AraN [extracellular] + 1,2-Dihexadecanoyl-sn-glycero-3-phosphocholine [periplasm] -> Pseudomonas aeruginosa LPS - glycoform1||modified Lipid A|GlcNI-C2-C12:0|GlcNI-C3|GlcNII-C2prime-C12:0-secondary-C12:0|GlcNII-C3prime-C10:0-secondary-C16:0|GlcNI-C1-AraN GlcNII-C1prime-AraN [extracellular] + 2-Acyl-sn-glycero-3-phosphocholine hexadecanoyl [periplasm] | several | - | PA1343 | -
rxn80061: Lipid A GlcNI C3 C10:0(3-OH) hydrolysis | H2O [periplasm] + Pseudomonas aeruginosa LPS - glycoform1||modified Lipid A|GlcNI-C2-C12:0-secondary-C12:0|GlcNI-C3-C10:0|GlcNII-C2prime-C12:0|GlcNII-C3prime-C10:0|GlcNI-C1-AraN [extracellular] -> H+ [periplasm] + Pseudomonas aeruginosa LPS - glycoform1||modified Lipid A|GlcNI-C2-C12:0-secondary-C12:0|GlcNI-C3|GlcNII-C2prime-C12:0|GlcNII-C3prime-C10:0|GlcNI-C1-AraN [extracellular] + (R)-3-hydroxydecanoate [periplasm] | several | - | pagL [PA4661] | -
rxn80129: Lipid A GlcNII C3-prime palmitoyltransferase (PE, outer leaflet of ourter membrane) | phosphatidylethanolamine dihexadecanoyl [periplasm] + Pseudomonas aeruginosa LPS - glycoform1||modified Lipid A|GlcNI-C2-C12:0-secondary-C12:0|GlcNI-C3|GlcNII-C2prime-C12:0|GlcNII-C3prime-C10:0|GlcNI-C1-AraN [extracellular] -> 2-Acyl-sn-glycero-3-phosphoethanolamine (n-C16:0) [periplasm] + Pseudomonas aeruginosa LPS - glycoform1||modified Lipid A|GlcNI-C2-C12:0-secondary-C12:0|GlcNI-C3|GlcNII-C2prime-C12:0|GlcNII-C3prime-C10:0-secondary-C16:0|GlcNI-C1-AraN [extracellular] | several | - | PA1343 | -
rxn80130: Lipid A GlcNII C3-prime palmitoyltransferase (PG, outer leaflet of ourter membrane) | Phosphatidylglycerol dihexadecanoyl [periplasm] + Pseudomonas aeruginosa LPS - glycoform1||modified Lipid A|GlcNI-C2-C12:0-secondary-C12:0|GlcNI-C3|GlcNII-C2prime-C12:0|GlcNII-C3prime-C10:0|GlcNI-C1-AraN [extracellular] -> 2-Acyl-sn-glycero-3-phosphoglycerol hexadecanoyl [periplasm] + Pseudomonas aeruginosa LPS - glycoform1||modified Lipid A|GlcNI-C2-C12:0-secondary-C12:0|GlcNI-C3|GlcNII-C2prime-C12:0|GlcNII-C3prime-C10:0-secondary-C16:0|GlcNI-C1-AraN [extracellular] | several | - | PA1343 | -
rxn80131: Lipid A GlcNII C3-prime palmitoyltransferase (PC, outer leaflet of ourter membrane) | Pseudomonas aeruginosa LPS - glycoform1||modified Lipid A|GlcNI-C2-C12:0-secondary-C12:0|GlcNI-C3|GlcNII-C2prime-C12:0|GlcNII-C3prime-C10:0|GlcNI-C1-AraN [extracellular] + 1,2-Dihexadecanoyl-sn-glycero-3-phosphocholine [periplasm] -> Pseudomonas aeruginosa LPS - glycoform1||modified Lipid A|GlcNI-C2-C12:0-secondary-C12:0|GlcNI-C3|GlcNII-C2prime-C12:0|GlcNII-C3prime-C10:0-secondary-C16:0|GlcNI-C1-AraN [extracellular] + 2-Acyl-sn-glycero-3-phosphocholine hexadecanoyl [periplasm] | several | - | PA1343 | -
rxn80064: Lipid A GlcNI C3 C10:0(3-OH) hydrolysis | H2O [periplasm] + Pseudomonas aeruginosa LPS - glycoform1||modified Lipid A|GlcNI-C2-C12:0|GlcNI-C3-C10:0|GlcNII-C2prime-C12:0-secondary-C12:0(2-OH)|GlcNII-C3prime-C10:0|GlcNI-C1-AraN [extracellular] -> H+ [periplasm] + Pseudomonas aeruginosa LPS - glycoform1||modified Lipid A|GlcNI-C2-C12:0|GlcNI-C3|GlcNII-C2prime-C12:0-secondary-C12:0(2-OH)|GlcNII-C3prime-C10:0|GlcNI-C1-AraN [extracellular] + (R)-3-hydroxydecanoate [periplasm] | several | - | pagL [PA4661] | -